One subsystem of 1261059.4 (emmamglass/Gardnerella_Pangenome), a genome-scale metabolic model of Gardnerella pickettii JCP7659: 12 reactions and 17 genes.
The model file names no subsystems; reactions are grouped by the subsystem or pathway that their identifiers have in BiGG, VMH, KEGG or MetaCyc, so a group may be only a fragment of its pathway.
The model names genes by KEGG entries, such as gvg:HMPREF0421_20527. These are probably homologs, not this organism's own genes.

1. 3-Mercaptolactate:NAD+ oxidoreductase, EC 1.1.1.27
   3-Mercaptolactate + NAD <-> Mercaptopyruvate + NADH + H+  (cytosol)
   Genes: gvg:HMPREF0421_20527 or gva:HMPREF0424_0663

2. L-Serine hydro-lyase (deaminating), EC 4.3.1.17
   L-Serine <-> Dehydroalanine + H2O  (cytosol)
   Genes: gvg:HMPREF0421_20456

3. Serine Acetyltransferase, EC 2.3.1.30
   Acetyl-CoA + L-Serine <-> CoA + O-Acetyl-L-serine  (cytosol)
   Genes: mpl:Mpal_1220 or gvh:HMPREF9231_0552

4. Cysteine Synthase, EC 2.5.1.47, 2.5.1.65
   H2S + O-Acetyl-L-serine -> Acetate + L-Cysteine  (cytosol)
   Genes: gvg:HMPREF0421_21031 or pfla:Pflav_073950

5. 5'-methylthioadenosine nucleosidase, EC 3.2.2.16, 3.2.2.9
   H2O + 5-Methylthioadenosine <-> 5-Methylthio-D-ribose + Adenine  (cytosol)
   Genes: gvg:HMPREF0421_20379 or gvh:HMPREF9231_1204

6. S-Adenosyl-L-homocysteine homocysteinylribohydrolase, EC 3.2.2.9
   H2O + S-Adenosyl-homocysteine <-> S-Ribosylhomocysteine + Adenine  (cytosol)
   Genes: gvg:HMPREF0421_20379 or gvh:HMPREF9231_1204

7. S-(5-deoxy-D-ribos-5-yl)-L-homocysteine homocysteine-lyase[(4S)-4,5-dihydroxypentan-2,3-dione-forming], EC 4.4.1.21
   S-Ribosylhomocysteine -> N-(3-Oxododecanoyl)homoserine lactone + Homocysteine  (cytosol)
   Genes: gvg:HMPREF0421_20913

8. 5-Methyltetrahydropteroyltriglutamate---Homocysteine S-Methyltransferase, EC 2.1.1.14
   Homocysteine + 5-Methyltetrahydropteroyltri-L-glutamate -> L-Methionine + Tetrahydropteroyltri-L-glutamate  (cytosol)
   Genes: gvh:HMPREF9231_0819

9. Methionine Adenosyltransferase, EC 2.5.1.6
   H2O + ATP + L-Methionine -> Phosphate + PPi + S-Adenosyl-L-methionine + H+  (cytosol)
   Genes: gvh:HMPREF9231_0802

10. DNA (cytosine-5-)-methyltransferase, EC 2.1.1.37
   S-Adenosyl-L-methionine + DNA cytosine <-> S-Adenosyl-homocysteine + DNA 5-methylcytosine + H+  (cytosol)
   Genes: bka:AH68_09960 or gva:HMPREF0424_0082 or plh:VT85_23895

11. ADENOSYLHOMOCYSTEINASE-RXN, EC 3.3.1.1
   H2O + S-Adenosyl-homocysteine <-> Homocysteine + Adenosine  (cytosol)
   Genes: gvh:HMPREF9231_1173

12. 5-Methyltetrahydrofolate:L-homocysteine S-methyltransferase, EC 2.1.1.13
   Homocysteine + 5-Methyltetrahydrofolate <-> L-Methionine + Tetrahydrofolate  (cytosol)
   Genes: daa:AKL17_2636

Subsystem: Cysteine and methionine metabolism